One subsystem of HMR_ecModel (SysBioChalmers/EnzymeConstrained_humanModels), a genome-scale metabolic model of an organism or community that the file does not name: 23767 reactions (part 108 of 108).
The model file names no subsystems; reactions are grouped by the subsystem or pathway that their identifiers have in BiGG, VMH, KEGG or MetaCyc, so a group may be only a fragment of its pathway.

reaction | equation | compartment | EC | gene rule | PMID
(No54) | pmet_HMR_6916 [mitochondria] + 1.25125e-05 prot_P17844 [extracellular] -> ATP [mitochondria] + 4 H+ [mitochondria] + H2O [mitochondria] | several | - | - | -
(No55) | pmet_HMR_6916 [mitochondria] + 1.25125e-05 prot_O43143 [extracellular] -> ATP [mitochondria] + 4 H+ [mitochondria] + H2O [mitochondria] | several | - | - | -
(No56) | pmet_HMR_6916 [mitochondria] + 1.25125e-05 prot_P26196 [extracellular] -> ATP [mitochondria] + 4 H+ [mitochondria] + H2O [mitochondria] | several | - | - | -
(No57) | pmet_HMR_6916 [mitochondria] + 1.16713e-06 prot_Q13488 [extracellular] -> ATP [mitochondria] + 4 H+ [mitochondria] + H2O [mitochondria] | several | - | - | -
(No58) | pmet_HMR_6916 [mitochondria] + 1.63399e-05 prot_P06576 [extracellular] -> ATP [mitochondria] + 4 H+ [mitochondria] + H2O [mitochondria] | several | - | - | -
(No59) | pmet_HMR_6916 [mitochondria] + 1.25125e-05 prot_Q8NHQ9 [extracellular] -> ATP [mitochondria] + 4 H+ [mitochondria] + H2O [mitochondria] | several | - | - | -
(No60) | pmet_HMR_6916 [mitochondria] + 8.16993e-06 prot_Q14839 [extracellular] -> ATP [mitochondria] + 4 H+ [mitochondria] + H2O [mitochondria] | several | - | - | -
(No61) | pmet_HMR_6916 [mitochondria] + 8.16993e-06 prot_Q9NXL9 [extracellular] -> ATP [mitochondria] + 4 H+ [mitochondria] + H2O [mitochondria] | several | - | - | -
(No62) | pmet_HMR_6916 [mitochondria] + 8.16993e-06 prot_P25205 [extracellular] -> ATP [mitochondria] + 4 H+ [mitochondria] + H2O [mitochondria] | several | - | - | -
(No63) | pmet_HMR_6916 [mitochondria] + 1.16713e-06 prot_O15342 [extracellular] -> ATP [mitochondria] + 4 H+ [mitochondria] + H2O [mitochondria] | several | - | - | -
(No64) | pmet_HMR_6916 [mitochondria] + 1.63399e-05 prot_P38606 [extracellular] -> ATP [mitochondria] + 4 H+ [mitochondria] + H2O [mitochondria] | several | - | - | -
(No65) | pmet_HMR_6916 [mitochondria] + 1.25125e-05 prot_Q9BYX4 [extracellular] -> ATP [mitochondria] + 4 H+ [mitochondria] + H2O [mitochondria] | several | - | - | -
(No66) | pmet_HMR_6916 [mitochondria] + 1.16713e-06 prot_P15313 [extracellular] -> ATP [mitochondria] + 4 H+ [mitochondria] + H2O [mitochondria] | several | - | - | -
(No67) | pmet_HMR_6916 [mitochondria] + 8.16993e-06 prot_O00258 [extracellular] -> ATP [mitochondria] + 4 H+ [mitochondria] + H2O [mitochondria] | several | - | - | -
(No68) | pmet_HMR_6916 [mitochondria] + 1.16713e-06 prot_P24539 [extracellular] -> ATP [mitochondria] + 4 H+ [mitochondria] + H2O [mitochondria] | several | - | - | -
(No69) | pmet_HMR_6916 [mitochondria] + 1.16713e-06 prot_Q99437 [extracellular] -> ATP [mitochondria] + 4 H+ [mitochondria] + H2O [mitochondria] | several | - | - | -
(No70) | pmet_HMR_6916 [mitochondria] + 2.17865e-06 prot_O94823 [extracellular] -> ATP [mitochondria] + 4 H+ [mitochondria] + H2O [mitochondria] | several | - | - | -
(No71) | pmet_HMR_6916 [mitochondria] + 1.25125e-05 prot_O00148 [extracellular] -> ATP [mitochondria] + 4 H+ [mitochondria] + H2O [mitochondria] | several | - | - | -
(No72) | pmet_HMR_6916 [mitochondria] + 1.16713e-06 prot_Q5TC12 [extracellular] -> ATP [mitochondria] + 4 H+ [mitochondria] + H2O [mitochondria] | several | - | - | -
(No73) | pmet_HMR_6916 [mitochondria] + 1.16713e-06 prot_P56381 [extracellular] -> ATP [mitochondria] + 4 H+ [mitochondria] + H2O [mitochondria] | several | - | - | -
(No74) | pmet_HMR_6916 [mitochondria] + 8.16993e-06 prot_Q8TD26 [extracellular] -> ATP [mitochondria] + 4 H+ [mitochondria] + H2O [mitochondria] | several | - | - | -
(No75) | pmet_HMR_6916 [mitochondria] + 1.25125e-05 prot_Q96GQ7 [extracellular] -> ATP [mitochondria] + 4 H+ [mitochondria] + H2O [mitochondria] | several | - | - | -
(No76) | pmet_HMR_6916 [mitochondria] + 2.17865e-06 prot_Q9Y2Q0 [extracellular] -> ATP [mitochondria] + 4 H+ [mitochondria] + H2O [mitochondria] | several | - | - | -
(No77) | pmet_HMR_6916 [mitochondria] + 1.16713e-06 prot_Q99766 [extracellular] -> ATP [mitochondria] + 4 H+ [mitochondria] + H2O [mitochondria] | several | - | - | -
(No78) | pmet_HMR_6916 [mitochondria] + 1.25125e-05 prot_Q9H8H2 [extracellular] -> ATP [mitochondria] + 4 H+ [mitochondria] + H2O [mitochondria] | several | - | - | -
(No79) | pmet_HMR_6916 [mitochondria] + 8.16993e-06 prot_Q9UJA3 [extracellular] -> ATP [mitochondria] + 4 H+ [mitochondria] + H2O [mitochondria] | several | - | - | -
(No80) | pmet_HMR_6916 [mitochondria] + 8.16993e-06 prot_Q8NG08 [extracellular] -> ATP [mitochondria] + 4 H+ [mitochondria] + H2O [mitochondria] | several | - | - | -
(No81) | pmet_HMR_6916 [mitochondria] + 1.16713e-06 prot_Q16864 [extracellular] -> ATP [mitochondria] + 4 H+ [mitochondria] + H2O [mitochondria] | several | - | - | -
(No82) | pmet_HMR_6916 [mitochondria] + 8.16993e-06 prot_Q9ULG1 [extracellular] -> ATP [mitochondria] + 4 H+ [mitochondria] + H2O [mitochondria] | several | - | - | -
(No83) | pmet_HMR_6916 [mitochondria] + 1.16713e-06 prot_P14415 [extracellular] -> ATP [mitochondria] + 4 H+ [mitochondria] + H2O [mitochondria] | several | - | - | -
(No84) | pmet_HMR_6916 [mitochondria] + 2.17865e-06 prot_O60423 [extracellular] -> ATP [mitochondria] + 4 H+ [mitochondria] + H2O [mitochondria] | several | - | - | -
(No85) | pmet_HMR_6916 [mitochondria] + 1.25125e-05 prot_Q8TDD1 [extracellular] -> ATP [mitochondria] + 4 H+ [mitochondria] + H2O [mitochondria] | several | - | - | -
(No86) | pmet_HMR_6916 [mitochondria] + 1.16713e-06 prot_P36543 [extracellular] -> ATP [mitochondria] + 4 H+ [mitochondria] + H2O [mitochondria] | several | - | - | -
(No87) | pmet_HMR_6916 [mitochondria] + 1.25125e-05 prot_Q7L2E3 [extracellular] -> ATP [mitochondria] + 4 H+ [mitochondria] + H2O [mitochondria] | several | - | - | -
(No88) | pmet_HMR_6916 [mitochondria] + 1.38198e-05 prot_Q13733 [extracellular] -> ATP [mitochondria] + 4 H+ [mitochondria] + H2O [mitochondria] | several | - | - | -
(No89) | pmet_HMR_6916 [mitochondria] + 2.17865e-06 prot_Q9NTI2 [extracellular] -> ATP [mitochondria] + 4 H+ [mitochondria] + H2O [mitochondria] | several | - | - | -
(No90) | pmet_HMR_6916 [mitochondria] + 8.16993e-06 prot_Q8NFZ0 [extracellular] -> ATP [mitochondria] + 4 H+ [mitochondria] + H2O [mitochondria] | several | - | - | -
(No91) | pmet_HMR_6916 [mitochondria] + 1.16713e-06 prot_Q06055 [extracellular] -> ATP [mitochondria] + 4 H+ [mitochondria] + H2O [mitochondria] | several | - | - | -
(No92) | pmet_HMR_6916 [mitochondria] + 1.25125e-05 prot_Q08211 [extracellular] -> ATP [mitochondria] + 4 H+ [mitochondria] + H2O [mitochondria] | several | - | - | -
(No93) | pmet_HMR_6916 [mitochondria] + 1.25125e-05 prot_Q9NY93 [extracellular] -> ATP [mitochondria] + 4 H+ [mitochondria] + H2O [mitochondria] | several | - | - | -
(No94) | pmet_HMR_6916 [mitochondria] + 1.25125e-05 prot_Q9P0J6 [extracellular] -> ATP [mitochondria] + 4 H+ [mitochondria] + H2O [mitochondria] | several | - | - | -
(No95) | pmet_HMR_6916 [mitochondria] + 1.16713e-06 prot_O75348 [extracellular] -> ATP [mitochondria] + 4 H+ [mitochondria] + H2O [mitochondria] | several | - | - | -
(No96) | 3.5935e-06 prot_P49961 [extracellular] + pmet_HMR_6916 [mitochondria] -> ATP [mitochondria] + 4 H+ [mitochondria] + H2O [mitochondria] | several | - | - | -
(No97) | pmet_HMR_6916 [mitochondria] + 8.16993e-06 prot_P51530 [extracellular] -> ATP [mitochondria] + 4 H+ [mitochondria] + H2O [mitochondria] | several | - | - | -
(No98) | pmet_HMR_6916 [mitochondria] + 8.16993e-06 prot_Q9NZC9 [extracellular] -> ATP [mitochondria] + 4 H+ [mitochondria] + H2O [mitochondria] | several | - | - | -
(No99) | pmet_HMR_6916 [mitochondria] + 8.16993e-06 prot_Q9H611 [extracellular] -> ATP [mitochondria] + 4 H+ [mitochondria] + H2O [mitochondria] | several | - | - | -
(No100) | pmet_HMR_6916 [mitochondria] + 1.25125e-05 prot_Q92620 [extracellular] -> ATP [mitochondria] + 4 H+ [mitochondria] + H2O [mitochondria] | several | - | - | -
(No101) | pmet_HMR_6916 [mitochondria] + 1.25125e-05 prot_P38919 [extracellular] -> ATP [mitochondria] + 4 H+ [mitochondria] + H2O [mitochondria] | several | - | - | -
(No102) | pmet_HMR_6916 [mitochondria] + 1.16713e-06 prot_P05026 [extracellular] -> ATP [mitochondria] + 4 H+ [mitochondria] + H2O [mitochondria] | several | - | - | -
(No103) | pmet_HMR_6916 [mitochondria] + 2.17865e-06 prot_P98198 [extracellular] -> ATP [mitochondria] + 4 H+ [mitochondria] + H2O [mitochondria] | several | - | - | -
(No104) | pmet_HMR_6916 [mitochondria] + 1.16713e-06 prot_Q8NEY4 [extracellular] -> ATP [mitochondria] + 4 H+ [mitochondria] + H2O [mitochondria] | several | - | - | -
(No105) | pmet_HMR_6916 [mitochondria] + 1.25125e-05 prot_O75643 [extracellular] -> ATP [mitochondria] + 4 H+ [mitochondria] + H2O [mitochondria] | several | - | - | -
(No106) | pmet_HMR_6916 [mitochondria] + 8.16993e-06 prot_Q8TE96 [extracellular] -> ATP [mitochondria] + 4 H+ [mitochondria] + H2O [mitochondria] | several | - | - | -
(No107) | pmet_HMR_6916 [mitochondria] + 2.17865e-06 prot_Q9P241 [extracellular] -> ATP [mitochondria] + 4 H+ [mitochondria] + H2O [mitochondria] | several | - | - | -
(No108) | pmet_HMR_6916 [mitochondria] + 1.25125e-05 prot_Q7L014 [extracellular] -> ATP [mitochondria] + 4 H+ [mitochondria] + H2O [mitochondria] | several | - | - | -
(No109) | pmet_HMR_6916 [mitochondria] + 1.16713e-06 prot_P21281 [extracellular] -> ATP [mitochondria] + 4 H+ [mitochondria] + H2O [mitochondria] | several | - | - | -
(No110) | pmet_HMR_6916 [mitochondria] + 1.16713e-06 prot_Q8N8Y2 [extracellular] -> ATP [mitochondria] + 4 H+ [mitochondria] + H2O [mitochondria] | several | - | - | -
(No111) | pmet_HMR_6916 [mitochondria] + 1.25125e-05 prot_Q8IY37 [extracellular] -> ATP [mitochondria] + 4 H+ [mitochondria] + H2O [mitochondria] | several | - | - | -
(No112) | pmet_HMR_6916 [mitochondria] + 1.16713e-06 prot_Q96LB4 [extracellular] -> ATP [mitochondria] + 4 H+ [mitochondria] + H2O [mitochondria] | several | - | - | -
(No113) | pmet_HMR_6916 [mitochondria] + 1.16713e-06 prot_P25705 [extracellular] -> ATP [mitochondria] + 4 H+ [mitochondria] + H2O [mitochondria] | several | - | - | -
(No114) | pmet_HMR_6916 [mitochondria] + 1.25125e-05 prot_Q9NQI0 [extracellular] -> ATP [mitochondria] + 4 H+ [mitochondria] + H2O [mitochondria] | several | - | - | -
(No115) | pmet_HMR_6916 [mitochondria] + 8.16993e-06 prot_O14646 [extracellular] -> ATP [mitochondria] + 4 H+ [mitochondria] + H2O [mitochondria] | several | - | - | -
(No116) | pmet_HMR_6916 [mitochondria] + 1.16713e-06 prot_P48201 [extracellular] -> ATP [mitochondria] + 4 H+ [mitochondria] + H2O [mitochondria] | several | - | - | -
(No117) | pmet_HMR_6916 [mitochondria] + 1.16713e-06 prot_P18859 [extracellular] -> ATP [mitochondria] + 4 H+ [mitochondria] + H2O [mitochondria] | several | - | - | -
(No118) | pmet_HMR_6916 [mitochondria] + 1.16713e-06 prot_P21283 [extracellular] -> ATP [mitochondria] + 4 H+ [mitochondria] + H2O [mitochondria] | several | - | - | -
(No119) | pmet_HMR_6916 [mitochondria] + 0.0047081 prot_Q6PL18 [extracellular] -> ATP [mitochondria] + 4 H+ [mitochondria] + H2O [mitochondria] | several | - | - | -
(No120) | pmet_HMR_6916 [mitochondria] + 1.25125e-05 prot_Q14240 [extracellular] -> ATP [mitochondria] + 4 H+ [mitochondria] + H2O [mitochondria] | several | - | - | -
(No121) | pmet_HMR_6916 [mitochondria] + 1.86428e-06 prot_Q01814 [extracellular] -> ATP [mitochondria] + 4 H+ [mitochondria] + H2O [mitochondria] | several | - | - | -
(No122) | pmet_HMR_6916 [mitochondria] + 1.16713e-06 prot_P05496 [extracellular] -> ATP [mitochondria] + 4 H+ [mitochondria] + H2O [mitochondria] | several | - | - | -
(No123) | pmet_HMR_6916 [mitochondria] + 1.16713e-06 prot_P61421 [extracellular] -> ATP [mitochondria] + 4 H+ [mitochondria] + H2O [mitochondria] | several | - | - | -
(No124) | pmet_HMR_6916 [mitochondria] + 8.16993e-06 prot_O94761 [extracellular] -> ATP [mitochondria] + 4 H+ [mitochondria] + H2O [mitochondria] | several | - | - | -
(No125) | pmet_HMR_6916 [mitochondria] + 8.16993e-06 prot_A2PYH4 [extracellular] -> ATP [mitochondria] + 4 H+ [mitochondria] + H2O [mitochondria] | several | - | - | -
(No126) | pmet_HMR_6916 [mitochondria] + 8.16993e-06 prot_Q9H4L7 [extracellular] -> ATP [mitochondria] + 4 H+ [mitochondria] + H2O [mitochondria] | several | - | - | -
(No127) | pmet_HMR_6916 [mitochondria] + 8.16993e-06 prot_P19447 [extracellular] -> ATP [mitochondria] + 4 H+ [mitochondria] + H2O [mitochondria] | several | - | - | -
(No128) | pmet_HMR_6916 [mitochondria] + 1.25125e-05 prot_Q6P158 [extracellular] -> ATP [mitochondria] + 4 H+ [mitochondria] + H2O [mitochondria] | several | - | - | -
(No129) | pmet_HMR_6916 [mitochondria] + 1.38198e-05 prot_P05023 [extracellular] -> ATP [mitochondria] + 4 H+ [mitochondria] + H2O [mitochondria] | several | - | - | -
(No130) | pmet_HMR_6916 [mitochondria] + 8.16993e-06 prot_Q9Y4B4 [extracellular] -> ATP [mitochondria] + 4 H+ [mitochondria] + H2O [mitochondria] | several | - | - | -
(No131) | pmet_HMR_6916 [mitochondria] + 8.16993e-06 prot_Q14191 [extracellular] -> ATP [mitochondria] + 4 H+ [mitochondria] + H2O [mitochondria] | several | - | - | -
(No132) | pmet_HMR_6916 [mitochondria] + 1.16713e-06 prot_P36542 [extracellular] -> ATP [mitochondria] + 4 H+ [mitochondria] + H2O [mitochondria] | several | - | - | -
(No133) | pmet_HMR_6916 [mitochondria] + 2.17865e-06 prot_O43861 [extracellular] -> ATP [mitochondria] + 4 H+ [mitochondria] + H2O [mitochondria] | several | - | - | -
(No134) | pmet_HMR_6916 [mitochondria] + 8.16993e-06 prot_Q8IVL1 [extracellular] -> ATP [mitochondria] + 4 H+ [mitochondria] + H2O [mitochondria] | several | - | - | -
(No135) | pmet_HMR_6916 [mitochondria] + 2.13675e-05 prot_Q8IYT4 [extracellular] -> ATP [mitochondria] + 4 H+ [mitochondria] + H2O [mitochondria] | several | - | - | -
(No136) | pmet_HMR_6916 [mitochondria] + 1.16713e-06 prot_O75964 [extracellular] -> ATP [mitochondria] + 4 H+ [mitochondria] + H2O [mitochondria] | several | - | - | -
(No137) | pmet_HMR_6916 [mitochondria] + 1.16713e-06 prot_O75947 [extracellular] -> ATP [mitochondria] + 4 H+ [mitochondria] + H2O [mitochondria] | several | - | - | -
(No138) | 3.5935e-06 prot_O75355 [extracellular] + pmet_HMR_6916 [mitochondria] -> ATP [mitochondria] + 4 H+ [mitochondria] + H2O [mitochondria] | several | - | - | -
(No139) | pmet_HMR_6916 [mitochondria] + 1.16713e-06 prot_P56385 [extracellular] -> ATP [mitochondria] + 4 H+ [mitochondria] + H2O [mitochondria] | several | - | - | -
(No140) | pmet_HMR_6916 [mitochondria] + 8.16993e-06 prot_Q12873 [extracellular] -> ATP [mitochondria] + 4 H+ [mitochondria] + H2O [mitochondria] | several | - | - | -
(No141) | pmet_HMR_6916 [mitochondria] + 1.16713e-06 prot_Q8NHE4 [extracellular] -> ATP [mitochondria] + 4 H+ [mitochondria] + H2O [mitochondria] | several | - | - | -
(No142) | 1.16713e-06 prot_Q8WVQ1 [extracellular] + pmet_HMR_6916 [mitochondria] -> ATP [mitochondria] + 4 H+ [mitochondria] + H2O [mitochondria] | several | - | - | -
(No143) | pmet_HMR_6916 [mitochondria] + 8.16993e-06 prot_Q9P2D1 [extracellular] -> ATP [mitochondria] + 4 H+ [mitochondria] + H2O [mitochondria] | several | - | - | -
(No144) | pmet_HMR_6916 [mitochondria] + 1.16713e-06 prot_Q8N5M1 [extracellular] -> ATP [mitochondria] + 4 H+ [mitochondria] + H2O [mitochondria] | several | - | - | -
(No145) | pmet_HMR_6916 [mitochondria] + 8.16993e-06 prot_O14647 [extracellular] -> ATP [mitochondria] + 4 H+ [mitochondria] + H2O [mitochondria] | several | - | - | -
(No146) | pmet_HMR_6916 [mitochondria] + 1.25125e-05 prot_Q9BUQ8 [extracellular] -> ATP [mitochondria] + 4 H+ [mitochondria] + H2O [mitochondria] | several | - | - | -
(No147) | pmet_HMR_6916 [mitochondria] + 1.86428e-06 prot_P16615 [extracellular] -> ATP [mitochondria] + 4 H+ [mitochondria] + H2O [mitochondria] | several | - | - | -
(No148) | pmet_HMR_6916 [mitochondria] + 1.25125e-05 prot_Q9H2U1 [extracellular] -> ATP [mitochondria] + 4 H+ [mitochondria] + H2O [mitochondria] | several | - | - | -
(No149) | pmet_HMR_6916 [mitochondria] + 8.16993e-06 prot_Q3L8U1 [extracellular] -> ATP [mitochondria] + 4 H+ [mitochondria] + H2O [mitochondria] | several | - | - | -
(No150) | pmet_HMR_6916 [mitochondria] + 1.25125e-05 prot_Q13206 [extracellular] -> ATP [mitochondria] + 4 H+ [mitochondria] + H2O [mitochondria] | several | - | - | -
(No151) | pmet_HMR_6916 [mitochondria] + 8.16993e-06 prot_Q9Y230 [extracellular] -> ATP [mitochondria] + 4 H+ [mitochondria] + H2O [mitochondria] | several | - | - | -
(No152) | pmet_HMR_6916 [mitochondria] + 1.25125e-05 prot_Q9UJV9 [extracellular] -> ATP [mitochondria] + 4 H+ [mitochondria] + H2O [mitochondria] | several | - | - | -
(No153) | pmet_HMR_6916 [mitochondria] + 1.25125e-05 prot_Q8N8A6 [extracellular] -> ATP [mitochondria] + 4 H+ [mitochondria] + H2O [mitochondria] | several | - | - | -
(No154) | pmet_HMR_6916 [mitochondria] + 1.16713e-06 prot_Q9Y487 [extracellular] -> ATP [mitochondria] + 4 H+ [mitochondria] + H2O [mitochondria] | several | - | - | -
(No155) | pmet_HMR_6916 [mitochondria] + 1.16713e-06 prot_P27449 [extracellular] -> ATP [mitochondria] + 4 H+ [mitochondria] + H2O [mitochondria] | several | - | - | -
(No156) | pmet_HMR_6916 [mitochondria] + 1.16713e-06 prot_P51164 [extracellular] -> ATP [mitochondria] + 4 H+ [mitochondria] + H2O [mitochondria] | several | - | - | -
(No157) | pmet_HMR_6916 [mitochondria] + 2.13675e-05 prot_O75449 [extracellular] -> ATP [mitochondria] + 4 H+ [mitochondria] + H2O [mitochondria] | several | - | - | -
(No158) | pmet_HMR_6916 [mitochondria] + 1.16713e-06 prot_Q8NCM8 [extracellular] -> ATP [mitochondria] + 4 H+ [mitochondria] + H2O [mitochondria] | several | - | - | -
(No159) | pmet_HMR_6916 [mitochondria] + 8.16993e-06 prot_P13984 [extracellular] -> ATP [mitochondria] + 4 H+ [mitochondria] + H2O [mitochondria] | several | - | - | -
(No160) | 3.5935e-06 prot_Q5MY95 [extracellular] + pmet_HMR_6916 [mitochondria] -> ATP [mitochondria] + 4 H+ [mitochondria] + H2O [mitochondria] | several | - | - | -
(No161) | pmet_HMR_6916 [mitochondria] + 1.86428e-06 prot_O14983 [extracellular] -> ATP [mitochondria] + 4 H+ [mitochondria] + H2O [mitochondria] | several | - | - | -
(No162) | pmet_HMR_6916 [mitochondria] + 8.16993e-06 prot_P54132 [extracellular] -> ATP [mitochondria] + 4 H+ [mitochondria] + H2O [mitochondria] | several | - | - | -
(No163) | pmet_HMR_6916 [mitochondria] + 1.25125e-05 prot_Q86XP3 [extracellular] -> ATP [mitochondria] + 4 H+ [mitochondria] + H2O [mitochondria] | several | - | - | -
(No164) | pmet_HMR_6916 [mitochondria] + 1.25125e-05 prot_Q13838 [extracellular] -> ATP [mitochondria] + 4 H+ [mitochondria] + H2O [mitochondria] | several | - | - | -
(No165) | pmet_HMR_6916 [mitochondria] + 1.16713e-06 prot_P00846 [extracellular] -> ATP [mitochondria] + 4 H+ [mitochondria] + H2O [mitochondria] | several | - | - | -
(No166) | pmet_HMR_6916 [mitochondria] + 1.25125e-05 prot_O60231 [extracellular] -> ATP [mitochondria] + 4 H+ [mitochondria] + H2O [mitochondria] | several | - | - | -
(No167) | pmet_HMR_6916 [mitochondria] + 2.17865e-06 prot_O60312 [extracellular] -> ATP [mitochondria] + 4 H+ [mitochondria] + H2O [mitochondria] | several | - | - | -
(No168) | pmet_HMR_6916 [mitochondria] + 1.16713e-06 prot_O95670 [extracellular] -> ATP [mitochondria] + 4 H+ [mitochondria] + H2O [mitochondria] | several | - | - | -
(No169) | pmet_HMR_6916 [mitochondria] + 1.25125e-05 prot_Q9H0S4 [extracellular] -> ATP [mitochondria] + 4 H+ [mitochondria] + H2O [mitochondria] | several | - | - | -
(No170) | pmet_HMR_6916 [mitochondria] + 1.25125e-05 prot_O00571 [extracellular] -> ATP [mitochondria] + 4 H+ [mitochondria] + H2O [mitochondria] | several | - | - | -
(No171) | pmet_HMR_6916 [mitochondria] + 1.16713e-06 prot_P56134 [extracellular] -> ATP [mitochondria] + 4 H+ [mitochondria] + H2O [mitochondria] | several | - | - | -
(No172) | pmet_HMR_6916 [mitochondria] + 1.16713e-06 prot_P48047 [extracellular] -> ATP [mitochondria] + 4 H+ [mitochondria] + H2O [mitochondria] | several | - | - | -
(No173) | pmet_HMR_6916 [mitochondria] + 1.16713e-06 prot_Q7Z4Y8 [extracellular] -> ATP [mitochondria] + 4 H+ [mitochondria] + H2O [mitochondria] | several | - | - | -
(No174) | pmet_HMR_6916 [mitochondria] + 1.16713e-06 prot_Q96A05 [extracellular] -> ATP [mitochondria] + 4 H+ [mitochondria] + H2O [mitochondria] | several | - | - | -
(No175) | pmet_HMR_6916 [mitochondria] + 8.16993e-06 prot_Q9NZ71 [extracellular] -> ATP [mitochondria] + 4 H+ [mitochondria] + H2O [mitochondria] | several | - | - | -
(No1) | AMP [cytosol] + phytanoyl-CoA [cytosol] + PPi [cytosol] + 0.00957854 prot_O14975 [extracellular] -> ATP [cytosol] + CoA [cytosol] + phytanic acid [cytosol] | several | - | - | -
(reversible) (No1) | ATP [cytosol] + CoA [cytosol] + phytanic acid [cytosol] + 0.00957854 prot_O14975 [extracellular] -> AMP [cytosol] + phytanoyl-CoA [cytosol] + PPi [cytosol] | several | - | - | -
(No1) | AMP [peroxisome] + phytanoyl-CoA [peroxisome] + PPi [peroxisome] + 0.00957854 prot_O14975 [extracellular] -> ATP [peroxisome] + CoA [peroxisome] + phytanic acid [peroxisome] | several | - | - | -
(reversible) (No1) | ATP [peroxisome] + CoA [peroxisome] + phytanic acid [peroxisome] + 0.00957854 prot_O14975 [extracellular] -> AMP [peroxisome] + phytanoyl-CoA [peroxisome] + PPi [peroxisome] | several | - | - | -
(No1) | cortisone [endoplasmic reticulum] + H+ [endoplasmic reticulum] + NADPH [endoplasmic reticulum] + 0.000694444 prot_P28845 [extracellular] -> cortisol [endoplasmic reticulum] + NADP+ [endoplasmic reticulum] | several | - | - | -
(reversible) (No1) | cortisol [endoplasmic reticulum] + NADP+ [endoplasmic reticulum] + 0.00146199 prot_P28845 [extracellular] -> cortisone [endoplasmic reticulum] + H+ [endoplasmic reticulum] + NADPH [endoplasmic reticulum] | several | - | - | -
(No1) | cortisone [endoplasmic reticulum] + H+ [endoplasmic reticulum] + NADH [endoplasmic reticulum] + 5.44662e-07 prot_P80365 [extracellular] -> cortisol [endoplasmic reticulum] + NAD+ [endoplasmic reticulum] | several | - | - | -
(reversible) (No1) | cortisol [endoplasmic reticulum] + NAD+ [endoplasmic reticulum] + 1.52877e-07 prot_P80365 [extracellular] -> cortisone [endoplasmic reticulum] + H+ [endoplasmic reticulum] + NADH [endoplasmic reticulum] | several | - | - | -
(No1) | 15-oxo-prostaglandin E2-glyceryl ester [cytosol] + H+ [cytosol] + NADPH [cytosol] + 5.55556e-06 prot_P15428 [extracellular] -> NADP+ [cytosol] + prostaglandin-PGE2-glyceryl ester [cytosol] | several | - | - | -
(reversible) (No1) | NADP+ [cytosol] + prostaglandin-PGE2-glyceryl ester [cytosol] + 5.55556e-06 prot_P15428 [extracellular] -> 15-oxo-prostaglandin E2-glyceryl ester [cytosol] + H+ [cytosol] + NADPH [cytosol] | several | - | - | -
(No1) | ATP [nucleus] + nicotinate ribonucleotide [nucleus] + 5.15358e-06 prot_Q9HAN9 [extracellular] -> deamido-NAD [nucleus] + PPi [nucleus] | several | - | - | -
(No1) | ATP [nucleus] + deamido-NAD [nucleus] + NH3 [nucleus] + 9.57854e-05 prot_Q6IA69 [extracellular] -> AMP [nucleus] + NAD+ [nucleus] + PPi [nucleus] | several | - | - | -
(reversible) (No1) | deamido-NAD [nucleus] + PPi [nucleus] + 5.15358e-06 prot_Q9HAN9 [extracellular] -> ATP [nucleus] + nicotinate ribonucleotide [nucleus] | several | - | - | -
(No1) | H+ [mitochondria] + NADP+ [mitochondria] + 2 reduced ferredoxin [mitochondria] + 5.48968e-06 prot_P22570 [extracellular] -> NADPH [mitochondria] + 2 oxidized ferredoxin [mitochondria] | several | - | - | -
(reversible) (No1) | NADPH [mitochondria] + 2 oxidized ferredoxin [mitochondria] + 5.48968e-06 prot_P22570 [extracellular] -> H+ [mitochondria] + NADP+ [mitochondria] + 2 reduced ferredoxin [mitochondria] | several | - | - | -
(No1) | H+ [cytosol] + L-sorbose [cytosol] + NADH [cytosol] + 1.41111e-05 prot_Q00796 [extracellular] -> L-iditol [cytosol] + NAD+ [cytosol] | several | - | - | -
(reversible) (No1) | L-iditol [cytosol] + NAD+ [cytosol] + 0.000102881 prot_Q00796 [extracellular] -> H+ [cytosol] + L-sorbose [cytosol] + NADH [cytosol] | several | - | - | -
(No1) | [protein]-L-isoaspartate-methyl ester [cytosol] + SAH [cytosol] + 0.0283447 prot_P22061 [extracellular] -> [protein]-L-isoaspartate [cytosol] + SAM [cytosol] | several | - | - | -
(reversible) (No1) | [protein]-L-isoaspartate [cytosol] + SAM [cytosol] + 0.0283447 prot_P22061 [extracellular] -> [protein]-L-isoaspartate-methyl ester [cytosol] + SAH [cytosol] | several | - | - | -
(No1) | 2 ferrocytochrome C [cytosol] + H+ [cytosol] + NADP+ [cytosol] + 4.29332e-05 prot_P16435 [extracellular] -> 2 ferricytochrome C [cytosol] + NADPH [cytosol] | several | - | - | -
(reversible) (No1) | 2 ferricytochrome C [cytosol] + NADPH [cytosol] + 5.70386e-05 prot_P16435 [extracellular] -> 2 ferrocytochrome C [cytosol] + H+ [cytosol] + NADP+ [cytosol] | several | - | - | -
(No1) | 6-methylmercaptopurine [cytosol] + SAH [cytosol] + 0.000449479 prot_P51580 [extracellular] -> SAM [cytosol] + thiopurine [cytosol] | several | - | - | -
(reversible) (No1) | SAM [cytosol] + thiopurine [cytosol] + 0.000449479 prot_P51580 [extracellular] -> 6-methylmercaptopurine [cytosol] + SAH [cytosol] | several | - | - | -
(No1) | (5)ppPur-mRNA [cytosol] + GTP [cytosol] + 4.90918 prot_O60942 [extracellular] -> G(5)pppR-RNA [cytosol] + PPi [cytosol] | several | - | - | -
(No1) | G(5)pppR-RNA [cytosol] + H+ [cytosol] + SAM [cytosol] + 0.501887 prot_O43148 [extracellular] -> m7G(5')pppR-RNA [cytosol] + SAH [cytosol] | several | - | - | -
(reversible) (No1) | m7G(5')pppR-RNA [cytosol] + SAH [cytosol] + 0.501887 prot_O43148 [extracellular] -> G(5)pppR-RNA [cytosol] + H+ [cytosol] + SAM [cytosol] | several | - | - | -
(reversible) (No1) | G(5)pppR-RNA [cytosol] + PPi [cytosol] + 4.90918 prot_O60942 [extracellular] -> (5)ppPur-mRNA [cytosol] + GTP [cytosol] | several | - | - | -
(reversible) (No1) | m7G(5')pppR-RNA [cytosol] + SAM [cytosol] + 3.15657e-06 prot_Q8N1G2 [extracellular] -> m7G(5')pppRm-RNA (mRNA containing a 2'-O-methylpurine cap) [cytosol] + SAH [cytosol] | several | - | - | -
(No1) | m7G(5')pppRm-RNA (mRNA containing a 2'-O-methylpurine cap) [cytosol] + SAH [cytosol] + 3.15657e-06 prot_Q8N1G2 [extracellular] -> m7G(5')pppR-RNA [cytosol] + SAM [cytosol] | several | - | - | -
(No1) | m7G(5')pppm6Am (mRNA containing an N6,2'-O-dimethyladenosine cap) [cytosol] + SAH [cytosol] + 0.613422 prot_Q86U44 [extracellular] -> m7G(5')pppAm [cytosol] + SAM [cytosol] | several | - | - | -
(reversible) (No1) | m7G(5')pppAm [cytosol] + SAM [cytosol] + 0.613422 prot_Q86U44 [extracellular] -> m7G(5')pppm6Am (mRNA containing an N6,2'-O-dimethyladenosine cap) [cytosol] + SAH [cytosol] | several | - | - | -
(No1) | SAH [cytosol] + tRNA containing 5-methylaminomethyl-2-thiouridylate [cytosol] + 1.213e-06 prot_O75648 [extracellular] -> SAM [cytosol] + tRNA containing 5-aminomethyl-2-thiouridine [cytosol] | several | - | - | -
(reversible) (No1) | SAM [cytosol] + tRNA containing 5-aminomethyl-2-thiouridine [cytosol] + 1.213e-06 prot_O75648 [extracellular] -> SAH [cytosol] + tRNA containing 5-methylaminomethyl-2-thiouridylate [cytosol] | several | - | - | -
(No1) | tRNA-pseudouridine [cytosol] + 0.000380518 prot_Q9Y606 [extracellular] -> tRNA-uridine [cytosol] | several | - | - | -
(reversible) (No1) | tRNA-uridine [cytosol] + 0.000380518 prot_Q9Y606 [extracellular] -> tRNA-pseudouridine [cytosol] | several | - | - | -
(No1) | arsenite [cytosol] + 3 H+ [cytosol] + SAM [cytosol] + 12802.8 prot_Q9HBK9 [extracellular] -> methylarsonate [cytosol] + SAH [cytosol] | several | - | - | -
(reversible) (No1) | methylarsonate [cytosol] + SAH [cytosol] + 12802.8 prot_Q9HBK9 [extracellular] -> arsenite [cytosol] + 3 H+ [cytosol] + SAM [cytosol] | several | - | - | -
(No1) | 3-methyl-2-oxobutanoate-dehydrogenase-phosphate [cytosol] + ADP [cytosol] + 0.000584795 prot_O14874 [extracellular] -> 3-methyl-2-oxobutanoate-dehydrogenase [cytosol] + ATP [cytosol] | several | - | - | -
(reversible) (No1) | 3-methyl-2-oxobutanoate-dehydrogenase [cytosol] + ATP [cytosol] + 0.000584795 prot_O14874 [extracellular] -> 3-methyl-2-oxobutanoate-dehydrogenase-phosphate [cytosol] + ADP [cytosol] | several | - | - | -
(No1) | peptide-2-[3-carboxy-3-(methylammonio)propyl]-L-histidine [cytosol] + SAH [cytosol] + 3.15657e-06 prot_Q9H2P9 [extracellular] -> peptide-2-(3-carboxy-3-aminopropyl)-L-histidine [cytosol] + SAM [cytosol] | several | - | - | -
(reversible) (No1) | peptide-2-(3-carboxy-3-aminopropyl)-L-histidine [cytosol] + SAM [cytosol] + 3.15657e-06 prot_Q9H2P9 [extracellular] -> peptide-2-[3-carboxy-3-(methylammonio)propyl]-L-histidine [cytosol] + SAH [cytosol] | several | - | - | -
(No1) | 2 [methionine synthase]-cob(II)alamin [cytosol] + H+ [cytosol] + NADPH [cytosol] + 2 SAM [cytosol] + 7.08617e-05 prot_Q9UBK8 [extracellular] -> 2 [methionine synthase]-methylcob(I)alamin [cytosol] + NADP+ [cytosol] + 2 SAH [cytosol] | several | - | - | -
(reversible) (No1) | 2 [methionine synthase]-methylcob(I)alamin [cytosol] + NADP+ [cytosol] + 2 SAH [cytosol] + 3.37109e-05 prot_Q9UBK8 [extracellular] -> 2 [methionine synthase]-cob(II)alamin [cytosol] + H+ [cytosol] + NADPH [cytosol] + 2 SAM [cytosol] | several | - | - | -

Subsystem: Transport